Gut microbiome atlas model msp_0007: Glutathione metabolism
Organism: Bacteroides ovatus (metagenomic species pangenome msp_0007)
9 reactions.
The model file names no subsystems; reactions are grouped by the subsystem or pathway that their identifiers have in BiGG, VMH, KEGG or MetaCyc, so a group may be only a fragment of its pathway.

reaction | equation | compartment | EC | gene rule | PMID
Isocitrate:NADP+ oxidoreductase (decarboxylating) | NADP + Isocitrate → NADPH + CO2 + 2-Oxoglutarate | cytosol | 1.1.1.42 | - | -
S-adenosylmethioninamine:cadaverine 3-aminopropyltransferase | S-Adenosylmethioninamine + Cadaverine → H+ + 5-Methylthioadenosine + Aminopropylcadaverine | cytosol | 2.5.1.16 | - | -
glutathione:NADP+ oxidoreductase | NADPH + H+ + Oxidized glutathione → NADP + 2 GSH | cytosol | 1.6.4.2, 1.8.1.7 | - | -
Glutathione:hydrogen-peroxide oxidoreductase | H2O2 + 2 GSH → 2 H2O + Oxidized glutathione | cytosol | 1.11.1.9 | - | -
glutathione hydralase (periplasmic) | H2O + GSH ⇌ L-Glutamate + Cys-Gly | cytosol | 2.3.2.2, 3.4.11.4 | - | -
L-Glutamate:L-cysteine gamma-ligase (ADP-forming) | ATP + L-Glutamate + L-Cysteine → ADP + Phosphate + H+ + gamma-Glutamylcysteine | cytosol | 6.3.2.2 | - | -
membrane alanyl aminopeptidase | H2O + Cys-Gly ⇌ Glycine + L-Cysteine | cytosol | 3.4.11.2, 3.4.11.1, 3.4.11.23, 3.4.13.3 | - | -
2'-deoxyribonucleoside-diphosphate:tryparedoxin-disulfide | H2O + 2'-Deoxyribonucleoside diphosphate + Tryparedoxin disulfide → 2 H+ + Ribonucleoside diphosphate + Tryparedoxin | cytosol | 1.17.4.1 | - | -
2'-deoxyribonucleoside-diphosphate:trypanothione-disulfide | TSH + Ribonucleoside diphosphate → H2O + TSST + 2'-Deoxyribonucleoside diphosphate | cytosol | 1.17.4.1 | - | -